One subsystem of GCA_003315195.1 (dienerlab/2026_strain_course), a genome-scale metabolic model of an organism or community that the file does not name: 3 reactions and 1 gene.

- S-Adenosyl-L-methionine + Demethylphylloquinone => H+ + S-Adenosyl-homocysteine + Vitamin K1 in the cytosol. rxn04674 (EC 2.1.1.163), encoded by QNRV01000002_1_93.
- S-Adenosyl-L-methionine + 2-Demethylmenaquinol 8 => H+ + S-Adenosyl-homocysteine + Menaquinol 8 in the cytosol. S-adenosylmethione:2-demthylmenaquinole methyltransferase (menaquinone 8) (EC 2.1.1.163), encoded by QNRV01000002_1_93.
- S-Adenosyl-L-methionine + 2-[(2E,6E,10E,14E,18E)-3,7,11,15,19,23-hexamethyltetracosa-2,6,10,14,18,22-hexaen-1-yl]naphthalene-1,4-diol => H+ + S-Adenosyl-homocysteine + Menaquinol6 in the cytosol. RXN-9220 (EC 2.1.1.163), encoded by QNRV01000002_1_93.

Subsystem: menaquinol-10 biosynthesis